SRR9275498.asm1 (Gibbons-Lab/2021_microbiome_course_data): Amino acid metabolism: Valine, Leucine and Isoleucine biosynthesis
Organism: an organism or community that the file does not name
3 reactions and 3 genes.
The model file names no subsystems; reactions are grouped by the subsystem or pathway that their identifiers have in BiGG, VMH, KEGG or MetaCyc, so a group may be only a fragment of its pathway.

- 2-(alpha-Hydroxyethyl)thiamine diphosphate + Pyruvate -> (S)-2-Acetolactate + Thiamine diphosphate in the cytosol. Acetolactate synthase (step 2), encoded by k141_48_39 or k141_48_40.
- (S)-2-Aceto-2-hydroxybutanoate -> (R)-3-Hydroxy-3-methyl-2-oxopentanoate in the cytosol. Ketol-acid reductoisomerase, encoded by k141_71_22.
- (R)-3-Hydroxy-3-methyl-2-oxopentanoate + H+ + NADPH -> (R)-2,3-Dihydroxy-3-methylpentanoate + NADP+ in the cytosol. Ketol-acid reductoisomerase, (R)-2,3-Dihydroxy-3-methylpentanoate forming, encoded by k141_71_22.